One carbon pool by folate - Streptomyces sp. 71268
KEGG pathway strz00670
Organism: Streptomyces sp. 71268 (Prokaryotes > Bacteria > Actinomycetota > Streptomyces)
Projected from a reference pathway through KEGG orthologs, so not all of it need apply to this organism.
Only part of this genome's gene assignments is listed here.
Class: Metabolism > Metabolism of cofactors and vitamins

## Methionine degradation (module M00035, partly present)
Step 1: L-Methionine => S-Adenosyl-L-methionine. Orthophosphate + Diphosphate + S-Adenosyl-L-methionine <=> ATP + L-Methionine + H2O (R00177, EC 2.5.1.6). Catalysed by S-adenosylmethionine synthetase: metK (OYE22_03745).
Step 2: S-Adenosyl-L-methionine => S-Adenosyl-L-homocysteine. S-Adenosyl-L-methionine + DNA cytosine <=> S-Adenosyl-L-homocysteine + 5-Methylcytosine in DNA (R04858, EC 2.1.1.37). Catalysed by DNA (cytosine-5)-methyltransferase 1: OYE22_31065.
Step 3: S-Adenosyl-L-homocysteine => L-Homocysteine. S-Adenosyl-L-homocysteine + H2O <=> Adenosine + L-Homocysteine (R00192, EC 3.13.2.1). Catalysed by adenosylhomocysteinase: ahcY (OYE22_21615).
Step 4: L-Serine + L-Homocysteine => L-Cystathionine. Reaction R01290.

## Further reactions
- Tetrahydrofolate <=> 5,10-Methylenetetrahydrofolate. 5,10-Methylenetetrahydrofolate + Glycine + H2O <=> Tetrahydrofolate + L-Serine (R00945, EC 2.1.2.1). Catalysed by glycine hydroxymethyltransferase: OYE22_08340, OYE22_08970.
- 5-Methyltetrahydrofolate <=> Tetrahydrofolate. 5-Methyltetrahydrofolate + L-Homocysteine <=> Tetrahydrofolate + L-Methionine (R00946, EC 2.1.1.13). Catalysed by 5-methyltetrahydrofolate--homocysteine methyltransferase: metH (OYE22_04740).
- Tetrahydrofolate <=> 5,10-Methylenetetrahydrofolate. [Protein]-S8-aminomethyldihydrolipoyllysine + Tetrahydrofolate <=> Dihydrolipoylprotein + 5,10-Methylenetetrahydrofolate + Ammonia (R04125, EC 2.1.2.10). Catalysed by glycine cleavage system T protein (aminomethyltransferase): gcvT (OYE22_08330).
- 5,10-Methylenetetrahydrofolate <=> Tetrahydrofolate. 5,10-Methylenetetrahydrofolate + dUMP + NADPH + H+ <=> Tetrahydrofolate + dTMP + NADP+ (R06613, EC 2.1.1.148). Catalysed by thymidylate synthase (FAD): thyX (OYE22_01220), thyX (OYE22_07350).
- 5,10-Methylenetetrahydrofolate => 5-Methyltetrahydrofolate. 5-Methyltetrahydrofolate + NAD+ <=> 5,10-Methylenetetrahydrofolate + NADH + H+ (R07168, EC 1.5.1.54). Catalysed by methylenetetrahydrofolate reductase (NADH): metF (OYE22_26285).
- 5,10-Methenyltetrahydrofolate => Folinic acid. Folinic acid <=> 5,10-Methenyltetrahydrofolate + H2O (R02300, EC 2.1.2.10). Catalysed by glycine cleavage system T protein (aminomethyltransferase): gcvT.
- 5,10-Methenyltetrahydrofolate => Tetrahydrofolate. 5'-Phosphoribosylglycinamide + 5,10-Methenyltetrahydrofolate + H2O <=> 5'-Phosphoribosyl-N-formylglycinamide + Tetrahydrofolate (R04326, EC 2.1.2.2). Catalysed by phosphoribosylglycinamide formyltransferase 1: purN (OYE22_20460).
- 10-Formyltetrahydrofolate => Tetrahydrofolate. 10-Formyltetrahydrofolate + H2O <=> Formate + Tetrahydrofolate (R00944, EC 3.5.1.10). Catalysed by formyltetrahydrofolate deformylase: purU (OYE22_20235).
- 10-Formyltetrahydrofolate <=> Tetrahydrofolate. 10-Formyltetrahydrofolate + 5'-Phosphoribosylglycinamide <=> Tetrahydrofolate + 5'-Phosphoribosyl-N-formylglycinamide (R04325, EC 2.1.2.2). Catalysed by phosphoribosylglycinamide formyltransferase 1: purN.
- 10-Formyltetrahydrofolate <=> Tetrahydrofolate. 10-Formyltetrahydrofolate + 1-(5'-Phosphoribosyl)-5-amino-4-imidazolecarboxamide <=> Tetrahydrofolate + 1-(5'-Phosphoribosyl)-5-formamido-4-imidazolecarboxamide (R04560, EC 2.1.2.3). Catalysed by phosphoribosylaminoimidazolecarboxamide formyltransferase / IMP cyclohydrolase: purH (OYE22_20465).

## Other genes on the map
- gcvP (OYE22_02040): glycine cleavage system P protein (glycine dehydrogenase) [K00281; EC 1.4.4.2]
- OYE22_06150: dihydrolipoyl dehydrogenase [K00382; EC 1.8.1.4]
- lpdA (OYE22_25920): dihydrolipoyl dehydrogenase [K00382; EC 1.8.1.4]
- gcvH (OYE22_08335): glycine cleavage system H protein [K02437]

## Modules complete in this genome
- Glycine cleavage system (M00621)
